ModelinRefCondition_e4p (SystemsBioinformatics/cbmpy): Anaplerotic Reactions
Organism: an organism or community that the file does not name
3 reactions.
The model file names no subsystems; reactions are grouped by the subsystem or pathway that their identifiers have in BiGG, VMH, KEGG or MetaCyc, so a group may be only a fragment of its pathway.

reaction | equation | compartment | EC | gene rule | PMID
phosphoenolpyruvate carboxylase | CO2 + H2O + Phosphoenolpyruvate -> H+ + Phosphate + Oxaloacetate | cytosol | 4.1.1.31 | - | -
inorganic diphosphatase | H2O + Diphosphate -> H+ + 2 Phosphate | cytosol | 3.6.1.1 | - | -
malic enzyme (NAD) | NADP+ + L-Malate -> CO2 + NADPH + Pyruvate | cytosol | 1.1.1.38, 1.1.1.39 | - | -